AGORA2 Terrisporobacter nov ERR2221319: Glutathione metabolism
Organism: Terrisporobacter nov ERR2221319
4 reactions and 9 genes.

reaction | equation | compartment | EC | gene rule | PMID
(5-Glutamyl)-peptide:amino-acid 5-glutamyltransferase | L-3-Cyanoalanine + L-glutamate + H+ ⇌ gamma-Glutamyl-beta-cyanoalanine + H2O | cytosol | 2.3.2.2 | ERR2221319.contigs.RAST.CDS.543 or ERR2221319.contigs.RAST.CDS.820 | -
(5-Glutamyl)-peptide:amino-acid 5-glutamyltransferase | L-3-Cyanoalanine + L-glutamate + 2 H+ → gamma-Glutamyl-3-aminopropiononitrile + CO2 + H2O | cytosol | 2.3.2.2 | ERR2221319.contigs.RAST.CDS.543 or ERR2221319.contigs.RAST.CDS.820 | -
Alanyl Aminopeptidase (Cys-Gly) | L-cysteinylglycine + H2O → L-cysteine + Glycine | cytosol | 3.4.11.1, 3.4.11.2, 3.4.11.23, 3.4.13.-, 3.4.13.18 | (ERR2221319.contigs.RAST.CDS.171 or ERR2221319.contigs.RAST.CDS.3548) or ERR2221319.contigs.RAST.CDS.514 or (ERR2221319.contigs.RAST.CDS.3186 or ERR2221319.contigs.RAST.CDS.2322 or ERR2221319.contigs.RAST.CDS.1258) or ERR2221319.contigs.RAST.CDS.830 | -
Gamma-glutamyltransferase | L-cysteinylglycine + L-glutamate → Reduced glutathione + H2O | cytosol | 2.3.2.2 | ERR2221319.contigs.RAST.CDS.543 or ERR2221319.contigs.RAST.CDS.820 | -